Limonene and pinene degradation in Pseudomonas aeruginosa
Subsystem of Pseudomonas_aeruginosa_F63912_SEED_model (liaochen1988/Source_code_for_Pseudomonas_Metabolomics_Paper), a genome-scale metabolic model of Pseudomonas aeruginosa. It holds 3 reactions and 2 genes.
The model file names no subsystems; reactions are grouped by the subsystem or pathway that their identifiers have in BiGG, VMH, KEGG or MetaCyc, so a group may be only a fragment of its pathway.

reaction | equation | compartment | EC | gene rule | PMID
rxn04271_c0: trans-2-Methyl-5-isopropylhexa-2,5-dienal dehydrogenase | H2O + NAD + trans-2-Methyl-5-isopropylhexa-2,5-dienal ⇌ NADH + 2 H+ + trans-2-Methyl-5-isopropylhexa-2,5-dienoic acid | cytosol_0 | 1.2.1.- | fig|287.6618.peg.1940 | -
rxn04270_c0: cis-2-Methyl-5-isopropylhexa-2,5-dienal dehydrogenase | H2O + NAD + cis-2-Methyl-5-isopropylhexa-2,5-dienal ⇌ NADH + 2 H+ + cis-2-Methyl-5-isopropylhexa-2,5-dienoic acid | cytosol_0 | 1.2.1.- | fig|287.6618.peg.1940 | -
rxn04278_c0: 3-Isopropylbut-3-enoyl-CoA thioesterase | H2O + 3-Isopropylbut-3-enoyl-CoA ⇌ CoA + 2 H+ + 3-Isopropylbut-3-enoic acid | cytosol_0 | 3.1.2.- | fig|287.6618.peg.1429 | -

Genes: fig|287.6618.peg.1940, fig|287.6618.peg.1429